# Xylene degradation - Bacillus sp. Pc3
KEGG pathway bacp00622
Organism: Bacillus sp. Pc3 (Prokaryotes > Bacteria > Bacilli > Bacillus)
Projected from a reference pathway through KEGG orthologs, so not all of it need apply to this organism.
Class: Metabolism > Xenobiotics biodegradation and metabolism

Reactions:
* 4-Methylcatechol => 2-Hydroxy-5-methyl-cis,cis-muconic semialdehyde. 4-Methylcatechol + Oxygen <=> 2-Hydroxy-5-methyl-cis,cis-muconic semialdehyde (R05295, EC 1.13.11.2). Catalysed by catechol 2,3-dioxygenase: SB24_05705.
* 2-Hydroxy-5-methyl-cis,cis-muconate <=> 2-Oxo-5-methyl-cis-muconate (R05389, EC 5.3.2.6). Catalysed by 4-oxalocrotonate tautomerase: SB24_11360.
* 2,3-Dihydroxytoluene => 2-Hydroxy-6-keto-2,4-heptadienoate. 2,3-Dihydroxytoluene + Oxygen <=> 2-Hydroxy-6-keto-2,4-heptadienoate (R04089, EC 1.13.11.2). Catalysed by catechol 2,3-dioxygenase: SB24_05705.

Compounds on the reference map, across all species:
Pyruvate; Acetyl-CoA; Acetaldehyde; Propanoyl-CoA; Propanal; 2-Hydroxy-2,4-pentadienoate; Toluate; 2,3-Dihydroxytoluene; 4-Hydroxy-2-oxopentanoate; 2-Hydroxy-6-keto-2,4-heptadienoate; p-Cymene; p-Cumic alcohol; 4-Isopropylbenzaldehyde; p-Cumate; cis-2,3-Dihydroxy-2,3-dihydro-p-cumate; 2,3-Dihydroxy-p-cumate; 2-Hydroxy-3-carboxy-6-oxo-7-methylocta-2,4-dienoate; 2-Hydroxy-6-oxo-7-methylocta-2,4-dienoate; 1,6-Dihydroxy-5-methylcyclohexa-2,4-dienecarboxylate; cis-1,2-Dihydroxy-4-methylcyclohexa-3,5-diene-1-carboxylate; 4-Methylcatechol; 1,2-Dihydroxy-6-methylcyclohexa-3,5-dienecarboxylate; p-Xylene; 4-Methylbenzyl alcohol; p-Tolualdehyde; 2-Hydroxy-5-methyl-cis,cis-muconic semialdehyde; 4-Hydroxy-2-oxohexanoic acid; m-Xylene; 3-Methylbenzaldehyde; m-Methylbenzoate; o-Xylene; 2-Methylbenzyl alcohol; 2-Methylbenzaldehyde; o-Toluate; 3-Methylbenzyl alcohol; 2-Hydroxy-5-methyl-cis,cis-muconate; 2-Oxo-5-methyl-cis-muconate; 2-Hydroxy-cis-hex-2,4-dienoate

Related pathways:
* Glycolysis / Gluconeogenesis; Citrate cycle (TCA cycle); Propanoate metabolism
